Pathway: Glycolysis / Gluconeogenesis - Bdellovibrio sp. NC01
KEGG pathway bdc00010
Organism: Bdellovibrio sp. NC01 (Prokaryotes > Bacteria > Bdellovibrionota > Bdellovibrio)
The steps and any description are KEGG's general ones. This genome's genes are matched to them by orthology.
Class: Metabolism > Carbohydrate metabolism

Glycolysis (Embden-Meyerhof pathway), glucose => pyruvate (module M00001, complete in this genome)
(1) alpha-D-Glucose => alpha-D-Glucose 6-phosphate. ATP + alpha-D-Glucose <=> ADP + alpha-D-Glucose 6-phosphate (R01786, EC 2.7.1.2). Catalysed by glucokinase: DOE51_03630.
(2) alpha-D-Glucose 6-phosphate <=> D-Fructose 6-phosphate (R13199, EC 5.3.1.9). Catalysed by glucose-6-phosphate isomerase: DOE51_03625.
(3) D-Fructose 6-phosphate => D-Fructose 1,6-bisphosphate. ATP + D-Fructose 6-phosphate <=> ADP + D-Fructose 1,6-bisphosphate (R00756, EC 2.7.1.11). Catalysed by 6-phosphofructokinase 1: pfkA (DOE51_16660); 6-phosphofructokinase 2: DOE51_02035.
(4) D-Fructose 1,6-bisphosphate <=> Glycerone phosphate + D-Glyceraldehyde 3-phosphate (R01068, EC 4.1.2.13). Catalysed by fructose-bisphosphate aldolase, class I: DOE51_11860.
(5) Glycerone phosphate <=> D-Glyceraldehyde 3-phosphate. D-Glyceraldehyde 3-phosphate <=> Glycerone phosphate (R01015, EC 5.3.1.1). Catalysed by triosephosphate isomerase (TIM): DOE51_04975.
(6) D-Glyceraldehyde 3-phosphate <=> 3-Phospho-D-glyceroyl phosphate. D-Glyceraldehyde 3-phosphate + Orthophosphate + NAD+ <=> 3-Phospho-D-glyceroyl phosphate + NADH + H+ (R01061, EC 1.2.1.12). Catalysed by glyceraldehyde 3-phosphate dehydrogenase (phosphorylating): gap (DOE51_04965).
(7) 3-Phospho-D-glyceroyl phosphate <=> 3-Phospho-D-glycerate. ATP + 3-Phospho-D-glycerate <=> ADP + 3-Phospho-D-glyceroyl phosphate (R01512, EC 2.7.2.3). Catalysed by phosphoglycerate kinase: pgk (DOE51_04970).
(8) 3-Phospho-D-glycerate <=> 2-Phospho-D-glycerate. 2-Phospho-D-glycerate <=> 3-Phospho-D-glycerate (R01518, EC 5.4.2.11). Catalysed by 2,3-bisphosphoglycerate-dependent phosphoglycerate mutase: DOE51_13470; 2,3-bisphosphoglycerate-dependent phosphoglycerate mutase: DOE51_07750.
(9) 2-Phospho-D-glycerate <=> Phosphoenolpyruvate. 2-Phospho-D-glycerate <=> Phosphoenolpyruvate + H2O (R00658, EC 4.2.1.11). Catalysed by enolase 1/2/3: DOE51_03850.
(10) Phosphoenolpyruvate => Pyruvate. ATP + Pyruvate <=> ADP + Phosphoenolpyruvate (R00200, EC 2.7.1.40). Catalysed by pyruvate kinase: pyk (DOE51_09915).

Pyruvate oxidation, pyruvate => acetyl-CoA (module M00307, complete in this genome)
(1) Pyruvate + Thiamin diphosphate => 2-(alpha-Hydroxyethyl)thiamine diphosphate. Pyruvate + Thiamin diphosphate <=> 2-(alpha-Hydroxyethyl)thiamine diphosphate + CO2 (R00014, EC 1.2.4.1). Catalysed by pyruvate dehydrogenase E1 component: DOE51_02100.
(2) 2-(alpha-Hydroxyethyl)thiamine diphosphate + Enzyme N6-(lipoyl)lysine <=> [Dihydrolipoyllysine-residue acetyltransferase] S-acetyldihydrolipoyllysine + Thiamin diphosphate (R03270, EC 1.2.4.1). Catalysed by pyruvate dehydrogenase E1 component: DOE51_02100.
(3) [Dihydrolipoyllysine-residue acetyltransferase] S-acetyldihydrolipoyllysine <=> Acetyl-CoA + Enzyme N6-(dihydrolipoyl)lysine. Acetyl-CoA + Enzyme N6-(dihydrolipoyl)lysine <=> CoA + [Dihydrolipoyllysine-residue acetyltransferase] S-acetyldihydrolipoyllysine (R02569, EC 2.3.1.12). Catalysed by pyruvate dehydrogenase E2 component (dihydrolipoyllysine-residue acetyltransferase): DOE51_03790.
* Alternative to steps 1-3: Pyruvate => Acetyl-CoA. Pyruvate + CoA + NAD+ <=> Acetyl-CoA + CO2 + NADH + H+ (R00209, EC 1.2.1.104). Catalysed by pyruvate dehydrogenase E1 component: DOE51_02100; dihydrolipoyl dehydrogenase: lpdA (DOE51_03785), lpdA (DOE51_13505); pyruvate dehydrogenase E2 component (dihydrolipoyllysine-residue acetyltransferase): DOE51_03790.
(4) Enzyme N6-(dihydrolipoyl)lysine <=> Enzyme N6-(lipoyl)lysine. Enzyme N6-(dihydrolipoyl)lysine + NAD+ <=> Enzyme N6-(lipoyl)lysine + NADH + H+ (R07618, EC 1.8.1.4). Catalysed by dihydrolipoyl dehydrogenase: lpdA.

Further reactions
* beta-D-Glucose => beta-D-Glucose 6-phosphate. ATP + beta-D-Glucose <=> ADP + beta-D-Glucose 6-phosphate (R01600, EC 2.7.1.2). Catalysed by glucokinase: DOE51_03630.
* alpha-D-Glucose 6-phosphate <=> beta-D-Glucose 6-phosphate (R02739, EC 5.3.1.9). Catalysed by glucose-6-phosphate isomerase: DOE51_03625.
* alpha-D-Glucose 6-phosphate <=> beta-D-Fructose 6-phosphate (R02740, EC 5.3.1.9). Catalysed by glucose-6-phosphate isomerase: DOE51_03625.
* Pyruvate <=> Phosphoenolpyruvate. ATP + Pyruvate + H2O <=> AMP + Phosphoenolpyruvate + Orthophosphate (R00199, EC 2.7.9.2). Catalysed by pyruvate, water dikinase: DOE51_02010.
* Pyruvate <=> Phosphoenolpyruvate. ATP + Pyruvate + Orthophosphate <=> AMP + Phosphoenolpyruvate + Diphosphate (R00206, EC 2.7.9.1). Catalysed by pyruvate, orthophosphate dikinase: DOE51_05370.
* Acetate => Acetyl-CoA. ATP + Acetate + CoA <=> AMP + Diphosphate + Acetyl-CoA (R00235, EC 6.2.1.1). Catalysed by acetyl-CoA synthetase: DOE51_02585, acs (DOE51_05890).
* Acetaldehyde <=> Acetate. Acetaldehyde + NAD+ + H2O <=> Acetate + NADH + H+ (R00710, EC 1.2.1.3). Catalysed by aldehyde dehydrogenase (NAD+): DOE51_01490, DOE51_11335.
* Ethanol <=> Acetaldehyde. Ethanol + NADP+ <=> Acetaldehyde + NADPH + H+ (R00746, EC 1.1.1.2). Catalysed by alcohol dehydrogenase (NADP+): DOE51_01175.
* Ethanol <=> Acetaldehyde. Ethanol + NAD+ <=> Acetaldehyde + NADH + H+ (R00754, EC 1.1.1.1). Catalysed by alcohol dehydrogenase, propanol-preferring: DOE51_10910.
* D-Glucose 1-phosphate => alpha-D-Glucose. D-Glucose 1-phosphate + H2O <=> alpha-D-Glucose + Orthophosphate (R00947, EC 3.1.3.10). Catalysed by glucose-1-phosphatase: DOE51_13770.
* D-Glucose 1-phosphate <=> alpha-D-Glucose 6-phosphate (R00959, EC 5.4.2.2). Catalysed by phosphomannomutase / phosphoglucomutase: DOE51_00065.

Modules complete in this genome
* Glycolysis, core module involving three-carbon compounds (M00002)
* Glycolysis (Embden-Meyerhof pathway), glucose => pyruvate (M00001)
* Pyruvate oxidation, pyruvate => acetyl-CoA (M00307)
